Bifidobacterium_34 (cgj-tang/MAMBO_MCMC_run): Carbon fixation in photosynthetic organisms
Organism: an organism or community that the file does not name
3 reactions and 3 genes.
The model file names no subsystems; reactions are grouped by the subsystem or pathway that their identifiers have in BiGG, VMH, KEGG or MetaCyc, so a group may be only a fragment of its pathway.

reaction | equation | compartment | EC | gene rule | PMID
D-Fructose 6-phosphate:D-glyceraldehyde-3-phosphate glycolaldehyde | D-fructose-6-phosphate + Glyceraldehyde3-phosphate <-> D-Xylulose5-phosphate + D-Erythrose4-phosphate | cytosol_0 | 2.2.1.1 | kb|g.1296.peg.182 | -
Sedoheptulose 1,7-bisphosphate D-glyceraldehyde-3-phosphate-lyase | Sedoheptulose 1,7-bisphosphate <-> Glycerone-phosphate + D-Erythrose4-phosphate | cytosol_0 | 4.1.2.-, 4.1.2.13 | kb|g.1296.peg.1328 | -
D-Fructose-6-phosphate D-erythrose-4-phosphate-lyase | Phosphate + H+ + D-fructose-6-phosphate -> H2O + Acetylphosphate + D-Erythrose4-phosphate | cytosol_0 | 4.1.2.22 | kb|g.1296.peg.2122 | -

Genes: kb|g.1296.peg.182, kb|g.1296.peg.1328, kb|g.1296.peg.2122